AGORA2 Staphylococcus aureus M0528: Arginine and proline metabolism
Organism: Staphylococcus aureus M0528
24 reactions and 25 genes.

1. 5-deoxyadenosine nuclosidase
   5-Deoxyadenosine + Water => 5-deoxyribose + Adenine  (cytosol)

2. acetylornithine transaminase, EC 2.6.1.11
   N(2)-acetyl-L-ornithine + 2-Oxoglutarate <=> 2-acetamido-5-oxopentanoate + L-glutamate  (cytosol)
   Genes: 1158682.3.131_7.peg

3. ornithine transacetylase, EC 2.3.1.35
   N(2)-acetyl-L-ornithine + L-glutamate <=> N-acetyl-L-glutamate(2-) + Ornithine  (cytosol)
   Genes: 1158682.3.2023_17.peg

4. acetylglutamate kinase, EC 2.7.2.8
   N-acetyl-L-glutamate(2-) + ATP => N-acetyl-L-gamma-glutamyl phosphate(3-) + ADP  (cytosol)
   Genes: 1158682.3.130_19_1.peg

5. ornithine transaminase, EC 2.6.1.13
   2-Oxoglutarate + Ornithine => L-Glutamate 5-semialdehyde + L-glutamate  (cytosol)
   Genes: U1M_RS04805

6. Adenosylmethionine Decarboxylase, EC 4.1.1.50
   S-Adenosyl-L-methionine + proton => S-Adenosylmethioninamine + Carbon dioxide  (cytosol)

7. allophanate hydrolase, EC 3.5.1.54
   Allophanate + Water + 3 proton => 2 Carbon dioxide + 2 Ammonium  (cytosol)
   Genes: (U1M_RS13395 or U1M_RS17870) and (U1M_RS13390 or U1M_RS17875)

8. amidase, EC 3.5.1.4
   4-Guanidinobutanamide + Water => 4-Guanidinobutanoate + Ammonium  (cytosol)
   Genes: U1M_RS07480

9. amidase, EC 3.5.1.4
   Water + 2-Phenylacetamide => Ammonium + phenylacetate  (cytosol)
   Genes: U1M_RS07480

10. amidase, EC 3.5.1.4
   Acetamide + Water => Acetate + Ammonium  (cytosol)
   Genes: U1M_RS07480

11. amidase, EC 3.5.1.4
   Acrylamide + Water => acrylate + Ammonium  (cytosol)
   Genes: U1M_RS07480

12. Arginine deiminase, EC 3.5.3.6
   L-arginine + Water => L-citrulline + Ammonium  (cytosol)
   Genes: U1M_RS10480

13. arginine decarboxylase, EC 4.1.1.19
   L-arginine + proton => agmatinium(2+) + Carbon dioxide  (cytosol)
   Genes: U1M_RS12135

14. agmatinase, EC 3.5.3.11
   agmatinium(2+) + Water => Putrescine + Urea  (cytosol)

15. urease, EC 3.5.1.5
   Water + 2 proton + Urea => Carbon dioxide + 2 Ammonium  (cytosol)
   Genes: (U1M_RS08765 and U1M_RS08770 and U1M_RS08775) or (U1M_RS08795 and U1M_RS08780 and U1M_RS08785 and U1M_RS08790)

16. Carbamate kinase, EC 2.7.2.2
   ATP + Carbon dioxide + Ammonium <=> ADP + Carbamoyl phosphate + 2 proton  (cytosol)
   Genes: U1M_RS15400 or U1M_RS10465

17. L-Erythro-4-Hydroxyglutamate:2-Oxoglutarate Aminotransferase, EC 2.6.1.1
   2-Oxoglutarate + erythro-4-hydroxy-L-glutamate(1-) => 4-hydroxy-2-oxoglutarate(2-) + L-glutamate  (cytosol)
   Genes: U1M_RS07115

18. methylthioadenosine nucleosidase, EC 3.2.2.16
   5-Methylthioadenosine + Water => 5-Methylthio-D-ribose + Adenine  (cytosol)
   Genes: U1M_RS17825 and U1M_RS17825

19. Nitric Oxide Synthase (Intermediate Forming), EC 1.14.13.39
   L-arginine + proton + Nicotinamide adenine dinucleotide phosphate - reduced + O2 => Water + Nicotinamide adenine dinucleotide phosphate + N-(omega)-Hydroxyarginine  (cytosol)
   Genes: U1M_RS07010

20. N-(omega)-Hydroxyarginine,NADPH:oxygen oxidoreductase (nitric-oxide-forming), EC 1.14.13.165
   Nicotinamide adenine dinucleotide phosphate - reduced + 2 N-(omega)-Hydroxyarginine + 2 O2 => 2 L-citrulline + 2 Water + proton + Nicotinamide adenine dinucleotide phosphate + 2 Nitric oxide  (cytosol)
   Genes: U1M_RS07010

21. L-ProlineNADP+ 5-oxidoreductase, EC 1.5.1.2
   Nicotinamide adenine dinucleotide phosphate + L-proline <=> 1-Pyrroline-5-carboxylate + 2 proton + Nicotinamide adenine dinucleotide phosphate - reduced  (cytosol)
   Genes: U1M_RS17360

22. L-ProlineNAD+ 5-Oxidoreductase, EC 1.5.1.2, 1.5.99.8
   Nicotinamide adenine dinucleotide + L-proline => 1-Pyrroline-5-carboxylate + 2 proton + Nicotinamide adenine dinucleotide - reduced  (cytosol)
   Genes: U1M_RS17360

23. Proline Dehydrogenase, EC 1.5.-.-, 1.5.99.8
   Flavin adenine dinucleotide oxidized + L-proline => 1-Pyrroline-5-carboxylate + Flavin adenine dinucleotide reduced + proton  (cytosol)
   Genes: U1M_RS06095

24. Proline dehydrogenase (trans-4-Hydroxy-L-proline), EC 1.5.99.8
   trans-4-hydroxy-L-proline + Flavin adenine dinucleotide oxidized <=> L-1-Pyrroline-3-hydroxy-5-carboxylate + Flavin adenine dinucleotide reduced + proton  (cytosol)
   Genes: U1M_RS06095

Genes: 1158682.3.130_19_1.peg, 1158682.3.131_7.peg, U1M_RS13395, U1M_RS17870, U1M_RS13390, U1M_RS17875, U1M_RS07480, U1M_RS10480, U1M_RS12135, U1M_RS15400, U1M_RS10465, U1M_RS07115, U1M_RS17825, U1M_RS07010, U1M_RS04805, 1158682.3.2023_17.peg, U1M_RS17360, U1M_RS06095, U1M_RS08765, U1M_RS08770, U1M_RS08775, U1M_RS08795, U1M_RS08780, U1M_RS08785, U1M_RS08790